A KEGG organism pathway
Organism: Enterobacter roggenkampii 35734 (Prokaryotes > Bacteria > Enterobacteria > Enterobacter)
Genes are placed on KEGG's reference pathway by orthology. The organism may not use every step.
Only part of this genome's gene assignments is listed here.

Genes:
LI67_021295: polynucleotide phosphorylase/polyadenylase [K00962; EC 2.7.7.8]
ruvC (LI67_012285): crossover junction endodeoxyribonuclease RuvC [K01159; EC 3.1.21.10]
dnaG (LI67_020830): DNA primase [K02316; EC 2.7.7.101]
dnaE (LI67_005075): DNA polymerase III subunit alpha [K02337; EC 2.7.7.7]
LI67_021545: DNA polymerase III subunit chi [K02339; EC 2.7.7.7]
holA (LI67_007015): DNA polymerase III subunit delta [K02340; EC 2.7.7.7]
LI67_00140: DNA topoisomerase III [K03169; EC 5.6.2.1]
LI67_005725: exonuclease SbcC [K03546]
ruvA (LI67_012290): holliday junction DNA helicase RuvA [K03550]
recA (LI67_018735): recombination protein RecA [K03553]
recX (LI67_018730): regulatory protein [K03565]
recD (LI67_019265): exodeoxyribonuclease V alpha subunit [K03581; EC 3.1.11.5]
recB (LI67_019270): exodeoxyribonuclease V beta subunit [K03582; EC 3.1.11.5]
recC (LI67_019280): exodeoxyribonuclease V gamma subunit [K03583; EC 3.1.11.5]
recO (LI67_018085): DNA repair protein RecO (recombination protein O) [K03584]
recF (LI67_000925): DNA replication and repair protein RecF [K03629]
LI67_023400: ATP-dependent DNA helicase RecQ [K03654; EC 5.6.2.4]
uvrD (LI67_023425): ATP-dependent DNA helicase UvrD/PcrA/SRS2 [K03657; EC 5.6.2.4]
LI67_023815: primosome assembly protein PriA [K04066; EC 5.6.2.4]
recR (LI67_006170): recombination protein RecR [K06187]

Name of this pathway: Homologous recombination - Enterobacter roggenkampii 35734
KEGG pathway ecls03440
Class: Genetic Information Processing > Replication and repair
